# 2-Oxocarboxylic acid metabolism - Streptomyces pactum
KEGG pathway spac01210
Organism: Streptomyces pactum (Prokaryotes > Bacteria > Actinomycetota > Streptomyces)
Genes are placed on KEGG's reference pathway by orthology. The organism may not use every step.
Class: Pathway map

[Valine/isoleucine biosynthesis, pyruvate => valine / 2-oxobutanoate => isoleucine (module M00019, complete in this genome)]
1. Pyruvate => (S)-2-Acetolactate. (S)-2-Acetolactate + CO2 <=> 2 Pyruvate (R00226, EC 2.2.1.6). Catalysed by acetolactate synthase I/II/III large subunit: B1H29_11070, B1H29_23605; acetolactate synthase I/III small subunit: B1H29_11065.
2. (S)-2-Acetolactate <=> 3-Hydroxy-3-methyl-2-oxobutanoic acid (R05071, EC 1.1.1.86). Catalysed by ketol-acid reductoisomerase: B1H29_11060.
3. 3-Hydroxy-3-methyl-2-oxobutanoic acid => (R)-2,3-Dihydroxy-3-methylbutanoate. (R)-2,3-Dihydroxy-3-methylbutanoate + NADP+ <=> 3-Hydroxy-3-methyl-2-oxobutanoic acid + NADPH + H+ (R04440, EC 1.1.1.86). Catalysed by ketol-acid reductoisomerase: B1H29_11060.
Alternative to steps 2-3: (S)-2-Acetolactate => (R)-2,3-Dihydroxy-3-methylbutanoate. (R)-2,3-Dihydroxy-3-methylbutanoate + NADP+ <=> (S)-2-Acetolactate + NADPH + H+ (R04439, EC 1.1.1.86). Catalysed by ketol-acid reductoisomerase: B1H29_11060.
4. (R)-2,3-Dihydroxy-3-methylbutanoate => 3-Methyl-2-oxobutanoic acid. (R)-2,3-Dihydroxy-3-methylbutanoate <=> 3-Methyl-2-oxobutanoic acid + H2O (R04441, EC 4.2.1.9). Catalysed by dihydroxy-acid dehydratase: B1H29_16385.
5. 3-Methyl-2-oxobutanoic acid <=> L-Valine. L-Valine + 2-Oxoglutarate <=> 3-Methyl-2-oxobutanoic acid + L-Glutamate (R01214, EC 2.6.1.42). Catalysed by branched-chain amino acid aminotransferase: B1H29_11015, B1H29_29870.
6. New starting compound: 2-Oxobutanoate => (S)-2-Aceto-2-hydroxybutanoate. Pyruvate + 2-Oxobutanoate <=> (S)-2-Aceto-2-hydroxybutanoate + CO2 (R08648, EC 2.2.1.6). Catalysed by acetolactate synthase I/II/III large subunit: B1H29_11070, B1H29_23605; acetolactate synthase I/III small subunit: B1H29_11065.
7. (S)-2-Aceto-2-hydroxybutanoate <=> (R)-3-Hydroxy-3-methyl-2-oxopentanoate (R05069, EC 1.1.1.86). Catalysed by ketol-acid reductoisomerase: B1H29_11060.
8. (R)-3-Hydroxy-3-methyl-2-oxopentanoate => (R)-2,3-Dihydroxy-3-methylpentanoate. (R)-2,3-Dihydroxy-3-methylpentanoate + NADP+ <=> (R)-3-Hydroxy-3-methyl-2-oxopentanoate + NADPH + H+ (R05068, EC 1.1.1.86). Catalysed by ketol-acid reductoisomerase: B1H29_11060.
9. (R)-2,3-Dihydroxy-3-methylpentanoate => (S)-3-Methyl-2-oxopentanoic acid. (R)-2,3-Dihydroxy-3-methylpentanoate <=> (S)-3-Methyl-2-oxopentanoic acid + H2O (R05070, EC 4.2.1.9). Catalysed by dihydroxy-acid dehydratase: B1H29_16385.
10. (S)-3-Methyl-2-oxopentanoic acid <=> L-Isoleucine. L-Isoleucine + 2-Oxoglutarate <=> (S)-3-Methyl-2-oxopentanoic acid + L-Glutamate (R02199, EC 2.6.1.42). Catalysed by branched-chain amino acid aminotransferase: B1H29_11015, B1H29_29870.

[Citrate cycle, first carbon oxidation, oxaloacetate => 2-oxoglutarate (module M00010, complete in this genome)]
1. Oxaloacetate + Acetyl-CoA => Citrate. Citrate + CoA <=> Acetyl-CoA + H2O + Oxaloacetate (R00351, EC 2.3.3.1). Catalysed by citrate synthase: B1H29_09610, B1H29_09615, B1H29_21035, B1H29_23825.
2. Citrate => Isocitrate. Citrate <=> cis-Aconitate + H2O (R01325, EC 4.2.1.3). Catalysed by aconitate hydratase A / 2-methylisocitrate dehydratase: B1H29_08750. Then: Isocitrate <=> cis-Aconitate + H2O (R01900, EC 4.2.1.3). Catalysed by aconitate hydratase A / 2-methylisocitrate dehydratase: B1H29_08750. Alternatively: Citrate <=> Isocitrate (R01324, EC 4.2.1.3). Catalysed by aconitate hydratase A / 2-methylisocitrate dehydratase: B1H29_08750.
3. Isocitrate => 2-Oxoglutarate. Isocitrate + NADP+ <=> Oxalosuccinate + NADPH + H+ (R01899, EC 1.1.1.42). Catalysed by isocitrate dehydrogenase: B1H29_05025. Then: Oxalosuccinate <=> 2-Oxoglutarate + CO2 (R00268, EC 1.1.1.42). Catalysed by isocitrate dehydrogenase: B1H29_05025. Alternatively: Isocitrate + NADP+ <=> 2-Oxoglutarate + CO2 + NADPH + H+ (R00267, EC 1.1.1.42). Catalysed by isocitrate dehydrogenase: B1H29_05025.

[Ornithine biosynthesis, glutamate => ornithine (module M00028, complete in this genome)]
1. L-Glutamate => N-Acetyl-L-glutamate. Acetyl-CoA + L-Glutamate <=> CoA + N-Acetyl-L-glutamate (R00259, EC 2.3.1.1). Catalysed by amino-acid N-acetyltransferase: B1H29_16560; glutamate N-acetyltransferase / amino-acid N-acetyltransferase: B1H29_29680; N-acetylglutamate synthase: B1H29_12915.
2. N-Acetyl-L-glutamate => N-Acetyl-L-glutamate 5-phosphate. ATP + N-Acetyl-L-glutamate <=> ADP + N-Acetyl-L-glutamate 5-phosphate (R02649, EC 2.7.2.8). Catalysed by acetylglutamate kinase: B1H29_29685.
3. N-Acetyl-L-glutamate 5-phosphate => N-Acetyl-L-glutamate 5-semialdehyde. N-Acetyl-L-glutamate 5-semialdehyde + Orthophosphate + NADP+ <=> N-Acetyl-L-glutamate 5-phosphate + NADPH + H+ (R03443, EC 1.2.1.38). Catalysed by N-acetyl-gamma-glutamyl-phosphate reductase: B1H29_29675.
4. N-Acetyl-L-glutamate 5-semialdehyde => N-Acetylornithine. N-Acetylornithine + 2-Oxoglutarate <=> N-Acetyl-L-glutamate 5-semialdehyde + L-Glutamate (R02283, EC 2.6.1.11). Catalysed by acetylornithine/N-succinyldiaminopimelate aminotransferase: B1H29_29690.
5. N-Acetylornithine => L-Ornithine. N-Acetylornithine + L-Glutamate <=> L-Ornithine + N-Acetyl-L-glutamate (R02282, EC 2.3.1.35). Catalysed by glutamate N-acetyltransferase / amino-acid N-acetyltransferase: B1H29_29680.

[Leucine biosynthesis, 2-oxoisovalerate => 2-oxoisocaproate (module M00432, complete in this genome)]
1. 3-Methyl-2-oxobutanoic acid + Acetyl-CoA => alpha-Isopropylmalate. alpha-Isopropylmalate + CoA <=> Acetyl-CoA + 3-Methyl-2-oxobutanoic acid + H2O (R01213, EC 2.3.3.13). Catalysed by 2-isopropylmalate synthase: B1H29_10975, B1H29_24850.
2. alpha-Isopropylmalate => (2R,3S)-3-Isopropylmalate. alpha-Isopropylmalate <=> 2-Isopropylmaleate + H2O (R03968, EC 4.2.1.33). Catalysed by 3-isopropylmalate/(R)-2-methylmalate dehydratase large subunit: B1H29_10810; 3-isopropylmalate/(R)-2-methylmalate dehydratase small subunit: B1H29_10805. Then: (2R,3S)-3-Isopropylmalate <=> 2-Isopropylmaleate + H2O (R04001, EC 4.2.1.33). Catalysed by 3-isopropylmalate/(R)-2-methylmalate dehydratase large subunit: B1H29_10810; 3-isopropylmalate/(R)-2-methylmalate dehydratase small subunit: B1H29_10805.
3. (2R,3S)-3-Isopropylmalate => 4-Methyl-2-oxopentanoate. (2R,3S)-3-Isopropylmalate + NAD+ <=> (2S)-2-Isopropyl-3-oxosuccinate + NADH + H+ (R04426, EC 1.1.1.85). Catalysed by 3-isopropylmalate dehydrogenase: B1H29_11020, B1H29_35845. Then: 4-Methyl-2-oxopentanoate + CO2 <=> (2S)-2-Isopropyl-3-oxosuccinate (R01652). Non-enzymatic.

[Ectoine biosynthesis, aspartate => ectoine (module M00033, complete in this genome)]
1. L-Aspartate => 4-Phospho-L-aspartate. ATP + L-Aspartate <=> ADP + 4-Phospho-L-aspartate (R00480, EC 2.7.2.4). Catalysed by aspartate kinase: B1H29_17240.
2. 4-Phospho-L-aspartate => L-Aspartate 4-semialdehyde. L-Aspartate 4-semialdehyde + Orthophosphate + NADP+ <=> 4-Phospho-L-aspartate + NADPH + H+ (R02291, EC 1.2.1.11). Catalysed by aspartate-semialdehyde dehydrogenase: B1H29_17235, B1H29_24180.
3. L-Aspartate 4-semialdehyde => L-2,4-Diaminobutanoate. L-Glutamate + L-Aspartate 4-semialdehyde <=> 2-Oxoglutarate + L-2,4-Diaminobutanoate (R06977, EC 2.6.1.76). Catalysed by diaminobutyrate-2-oxoglutarate transaminase: B1H29_09770, B1H29_28160.
4. L-2,4-Diaminobutanoate => N(gamma)-Acetyldiaminobutyrate. L-2,4-Diaminobutanoate + Acetyl-CoA <=> N(gamma)-Acetyldiaminobutyrate + CoA (R06978, EC 2.3.1.178). Catalysed by L-2,4-diaminobutyric acid acetyltransferase: B1H29_28165.
5. N(gamma)-Acetyldiaminobutyrate => Ectoine. N(gamma)-Acetyldiaminobutyrate <=> H2O + Ectoine (R06979, EC 4.2.1.108). Catalysed by L-ectoine synthase: ectC (B1H29_28155).

[Isoleucine biosynthesis, pyruvate => 2-oxobutanoate (module M00535, partly present)]
1. Pyruvate => (R)-2-Methylmalate. Reaction R07399. No gene is listed for this step.
2. (R)-2-Methylmalate => 2-Methylmaleate. (R)-2-Methylmalate <=> 2-Methylmaleate + H2O (R03896, EC 4.2.1.35). Catalysed by 3-isopropylmalate/(R)-2-methylmalate dehydratase large subunit: B1H29_10810; 3-isopropylmalate/(R)-2-methylmalate dehydratase small subunit: B1H29_10805.
3. 2-Methylmaleate => D-erythro-3-Methylmalate. 2-Methylmaleate + H2O <=> D-erythro-3-Methylmalate (R03898, EC 4.2.1.35). Catalysed by 3-isopropylmalate/(R)-2-methylmalate dehydratase large subunit: B1H29_10810; 3-isopropylmalate/(R)-2-methylmalate dehydratase small subunit: B1H29_10805.
4. D-erythro-3-Methylmalate => 2-Oxobutanoate. 2-Oxobutanoate + CO2 + NADH + H+ <=> D-erythro-3-Methylmalate + NAD+ (R00994, EC 1.1.1.85). Catalysed by 3-isopropylmalate dehydrogenase: B1H29_11020, B1H29_35845.

[Further reactions]
2-Oxoglutarate <=> L-Glutamate. L-Alanine + 2-Oxoglutarate <=> Pyruvate + L-Glutamate (R00258, EC 2.6.1.2). Catalysed by alanine-synthesizing transaminase: B1H29_07295, B1H29_13585.
Links 2-Oxoglutarate + L-Phenylalanine and L-Glutamate + Phenylpyruvate. L-Phenylalanine + 2-Oxoglutarate <=> Phenylpyruvate + L-Glutamate (R00694, EC 2.6.1.1). Catalysed by aspartate aminotransferase: B1H29_15220.
Links 2-Oxoglutarate + L-Tyrosine and L-Glutamate + 3-(4-Hydroxyphenyl)pyruvate. L-Tyrosine + 2-Oxoglutarate <=> 3-(4-Hydroxyphenyl)pyruvate + L-Glutamate (R00734, EC 2.6.1.1). Catalysed by aspartate aminotransferase: B1H29_15220.
2-Oxoglutarate => Succinyl-CoA. 2 Reduced ferredoxin + Succinyl-CoA + CO2 + 2 H+ <=> 2 Oxidized ferredoxin + 2-Oxoglutarate + CoA (R01197, EC 1.2.7.11, 1.2.7.3). Catalysed by 2-oxoglutarate/2-oxoacid ferredoxin oxidoreductase subunit alpha: B1H29_15400; 2-oxoglutarate/2-oxoacid ferredoxin oxidoreductase subunit beta: B1H29_15405.
2-Oxoglutarate => Succinyl-CoA. 2-Oxoglutarate + CoA + NAD+ <=> Succinyl-CoA + CO2 + NADH + H+ (R08549, EC 1.2.1.105). Catalysed by dihydrolipoyl dehydrogenase: B1H29_26450; multifunctional 2-oxoglutarate metabolism enzyme: kgd (B1H29_12210).
2-Oxoadipate => Glutaryl-CoA. 2-Oxoadipate + CoA + NAD+ <=> Glutaryl-CoA + CO2 + NADH + H+ (R01933, EC 1.2.1.-). Catalysed by dihydrolipoyl dehydrogenase: B1H29_26450.
2-Oxoadipate <=> L-2-Aminoadipate. L-2-Aminoadipate + 2-Oxoglutarate <=> 2-Oxoadipate + L-Glutamate (R01939, EC 2.6.1.39). Catalysed by 2-aminoadipate transaminase: B1H29_16185.
Pyruvate => Acetyl-CoA. Pyruvate + CoA + NAD+ <=> Acetyl-CoA + CO2 + NADH + H+ (R00209, EC 1.2.1.104). Catalysed by pyruvate dehydrogenase E1 component: B1H29_25540, B1H29_26435; dihydrolipoyl dehydrogenase: B1H29_26450; pyruvate dehydrogenase E2 component (dihydrolipoyllysine-residue acetyltransferase): B1H29_26445.
Pyruvate => Acetyl-CoA. 2 Reduced ferredoxin + Acetyl-CoA + CO2 + 2 H+ <=> 2 Oxidized ferredoxin + Pyruvate + CoA (R01196, EC 1.2.7.11). Catalysed by 2-oxoglutarate/2-oxoacid ferredoxin oxidoreductase subunit alpha: B1H29_15400; 2-oxoglutarate/2-oxoacid ferredoxin oxidoreductase subunit beta: B1H29_15405.
3-Methyl-2-oxobutanoic acid => 2-Methylpropanoyl-CoA. 3-Methyl-2-oxobutanoic acid + CoA + NAD+ <=> 2-Methylpropanoyl-CoA + CO2 + NADH + H+ (R01210, EC 1.2.1.25). Catalysed by 2-oxoisovalerate dehydrogenase E1 component subunit alpha: B1H29_18255, B1H29_18330; 2-oxoisovalerate dehydrogenase E1 component subunit beta: B1H29_18250, B1H29_18325; dihydrolipoyl dehydrogenase: B1H29_26450; 2-oxoisovalerate dehydrogenase E2 component (dihydrolipoyl transacylase): B1H29_18245, B1H29_18320.
2-Oxobutanoate <=> (S)-2-Aminobutanoate. (S)-2-Aminobutanoate + 2-Oxoglutarate <=> 2-Oxobutanoate + L-Glutamate (R10991, EC 2.6.1.42). Catalysed by branched-chain amino acid aminotransferase: B1H29_11015, B1H29_29870.
(S)-3-Methyl-2-oxopentanoic acid => (S)-2-Methylbutanoyl-CoA. (S)-3-Methyl-2-oxopentanoic acid + CoA + NAD+ <=> (S)-2-Methylbutanoyl-CoA + CO2 + NADH + H+ (R03171, EC 1.2.1.25). Catalysed by 2-oxoisovalerate dehydrogenase E1 component subunit alpha: B1H29_18255, B1H29_18330; 2-oxoisovalerate dehydrogenase E1 component subunit beta: B1H29_18250, B1H29_18325; dihydrolipoyl dehydrogenase: B1H29_26450; 2-oxoisovalerate dehydrogenase E2 component (dihydrolipoyl transacylase): B1H29_18245, B1H29_18320.
Oxaloacetate <=> L-Aspartate. L-Aspartate + 2-Oxoglutarate <=> Oxaloacetate + L-Glutamate (R00355, EC 2.6.1.1). Catalysed by aspartate aminotransferase: B1H29_15220.
alpha-Isopropylmalate => (2R,3S)-3-Isopropylmalate. (2R,3S)-3-Isopropylmalate <=> alpha-Isopropylmalate (R10170, EC 4.2.1.33). Catalysed by 3-isopropylmalate/(R)-2-methylmalate dehydratase large subunit: B1H29_10810; 3-isopropylmalate/(R)-2-methylmalate dehydratase small subunit: B1H29_10805.
(2R,3S)-3-Isopropylmalate => 4-Methyl-2-oxopentanoate. (2R,3S)-3-Isopropylmalate + NAD+ <=> 4-Methyl-2-oxopentanoate + CO2 + NADH + H+ (R10052, EC 1.1.1.85). Catalysed by 3-isopropylmalate dehydrogenase: B1H29_11020, B1H29_35845.
4-Methyl-2-oxopentanoate <=> L-Leucine. L-Leucine + 2-Oxoglutarate <=> 4-Methyl-2-oxopentanoate + L-Glutamate (R01090, EC 2.6.1.42). Catalysed by branched-chain amino acid aminotransferase: B1H29_11015, B1H29_29870.
4-Methyl-2-oxopentanoate => 3-Methylbutanoyl-CoA. 4-Methyl-2-oxopentanoate + CoA + NAD+ <=> 3-Methylbutanoyl-CoA + CO2 + NADH + H+ (R01651, EC 1.2.1.25). Catalysed by 2-oxoisovalerate dehydrogenase E1 component subunit alpha: B1H29_18255, B1H29_18330; 2-oxoisovalerate dehydrogenase E1 component subunit beta: B1H29_18250, B1H29_18325; dihydrolipoyl dehydrogenase: B1H29_26450; 2-oxoisovalerate dehydrogenase E2 component (dihydrolipoyl transacylase): B1H29_18245, B1H29_18320.
L-Alanine <=> Pyruvate. L-Alanine + Glyoxylate <=> Pyruvate + Glycine (R00369, EC 2.6.1.-). Catalysed by 2-aminoadipate transaminase: B1H29_16185.
2-(2'-Methylthio)ethylmalic acid <=> 3-(2'-Methylthio)ethylmalic acid (R08620, EC 4.2.1.170). Catalysed by 3-isopropylmalate/(R)-2-methylmalate dehydratase large subunit: B1H29_10810.
Links 2-Oxo-5-methylthiopentanoic acid and Homomethionine. 2-Oxo-5-methylthiopentanoic acid + L-Amino acid <=> Homomethionine + 2-Oxo acid (R08622, EC 2.6.1.-). Catalysed by branched-chain amino acid aminotransferase: B1H29_11015, B1H29_29870.
2-(3'-Methylthio)propylmalic acid <=> 3-(3'-Methylthio)propylmalic acid (R08624, EC 4.2.1.170). Catalysed by 3-isopropylmalate/(R)-2-methylmalate dehydratase large subunit: B1H29_10810.
Links 2-Oxo-6-methylthiohexanoic acid and Dihomomethionine. 2-Oxo-6-methylthiohexanoic acid + L-Amino acid <=> Dihomomethionine + 2-Oxo acid (R08626, EC 2.6.1.-). Catalysed by branched-chain amino acid aminotransferase: B1H29_11015, B1H29_29870.
2-(4'-Methylthio)butylmalic acid <=> 3-(4'-Methylthio)butylmalic acid (R08628, EC 4.2.1.170). Catalysed by 3-isopropylmalate/(R)-2-methylmalate dehydratase large subunit: B1H29_10810.
2-(5'-Methylthio)pentylmalic acid <=> 3-(5'-Methylthio)pentylmalic acid (R08634, EC 4.2.1.170). Catalysed by 3-isopropylmalate/(R)-2-methylmalate dehydratase large subunit: B1H29_10810.
2-(6'-Methylthio)hexylmalic acid <=> 3-(6'-Methylthio)hexylmalic acid (R08641, EC 4.2.1.170). Catalysed by 3-isopropylmalate/(R)-2-methylmalate dehydratase large subunit: B1H29_10810.
2-(7'-Methylthio)heptylmalic acid <=> 3-(7'-Methylthio)heptylmalic acid (R08645, EC 4.2.1.170). Catalysed by 3-isopropylmalate/(R)-2-methylmalate dehydratase large subunit: B1H29_10810.

[Modules complete in this genome]
Valine/isoleucine biosynthesis, pyruvate => valine / 2-oxobutanoate => isoleucine (M00019)
Ornithine biosynthesis, glutamate => ornithine (M00028)
Ectoine biosynthesis, aspartate => ectoine (M00033)
Citrate cycle, first carbon oxidation, oxaloacetate => 2-oxoglutarate (M00010)
Citrate cycle, second carbon oxidation, 2-oxoglutarate => oxaloacetate (M00011)
Leucine biosynthesis, 2-oxoisovalerate => 2-oxoisocaproate (M00432)
Pyruvate oxidation, pyruvate => acetyl-CoA (M00307)
